Path2Models BMID000000140401: Riboflavin metabolism
Organism: Geobacter sp. (strain M18)
12 reactions and 17 genes.
The model assigns no subsystems; reactions are grouped by the KEGG pathway of their KEGG reaction, so a group may be only a fragment of its pathway. Arrows are two-way because the pipeline did not curate directions.

1. ATP:FMN adenylyltransferase, EC 2.7.7.2
   H(+) + ATP + flavin mononucleotide <-> diphosphate(3-) + FAD  (intracellular)
   Genes: GM18_2501 or MetaCyc_GHZL_2546_MONOMER
   KEGG R00161

2. GTP 7,8-8,9-dihydrolase (diphosphate-forming), EC 3.5.4.25
   3 H2O + GTP <-> 2 H(+) + diphosphate(3-) + formate + 2,5-diamino-4-hydroxy-6-(5-phosphonatoribosylamino)pyrimidine(3-)  (intracellular)
   Genes: GM18_3009 or MetaCyc_GHZL_3060_MONOMER
   KEGG R00425

3. 2,5-Diamino-6-hydroxy-4-(5-phosphoribosylamino)-pyrimidine 2-aminohydrolase, EC 3.5.4.26
   H(+) + H2O + 2,5-diamino-4-hydroxy-6-(5-phosphonatoribosylamino)pyrimidine(3-) <-> NH4(+) + 5-amino-6-(5-phospho-D-ribosylamino)uracil  (intracellular)
   Genes: GM18_3011 or MetaCyc_GHZL_3062_MONOMER
   KEGG R03459

4. 5-amino-6-(5-phosphoribitylamino)uracil:NADP+ 1'-oxidoreductase, EC 1.1.1.193
   H(+) + 5-amino-6-(5-phospho-D-ribosylamino)uracil + NADPH <-> 5-amino-6-(5-phospho-D-ribitylamino)uracil + NADP(+)  (intracellular)
   Genes: GM18_3011 or MetaCyc_GHZL_3062_MONOMER
   KEGG R03458

5. R07280, EC 3.1.3.-
   5-amino-6-(D-ribitylamino)uracil + phosphate <-> 5-amino-6-(5-phospho-D-ribitylamino)uracil + H2O  (intracellular)
   KEGG R07280

6. FMNH2:NADP+ oxidoreductase, EC 1.5.1.-, 1.5.1.29, 1.5.1.38, 1.5.1.39
   2 H(+) + flavin mononucleotide + NADPH <-> FMNH2 + NADP(+)  (intracellular)
   Genes: MetaCyc_GHZL_355_MONOMER or MetaCyc_GHZL_2427_MONOMER or MetaCyc_GHZL_3505_MONOMER or MetaCyc_GHZL_3789_MONOMER or MetaCyc_GHZL_4538_MONOMER
   KEGG R05706

7. FMNH2:NAD+ oxidoreductase, EC 1.5.1.-, 1.5.1.29, 1.5.1.39, 1.5.1.41, 1.5.1.42
   2 H(+) + NADH(2-) + flavin mononucleotide <-> FMNH2 + NAD(+)  (intracellular)
   Genes: MetaCyc_GHZL_3272_MONOMER or MetaCyc_GHZL_3943_MONOMER
   KEGG R05705

8. D-ribulose 5-phosphate formate-lyase (L-3,4-dihydroxybutan-2-one 4-phosphate-forming), EC 4.1.99.12
   H(+) + 1-deoxy-L-glycero-tetrulose 4-phosphate + formate <-> D-ribulose 5-phosphate(2-)  (intracellular)
   Genes: GM18_3009 or MetaCyc_GHZL_3060_MONOMER
   KEGG R07281

9. ATP:riboflavin 5'-phosphotransferase, EC 2.7.1.26
   H(+) + flavin mononucleotide + ADP <-> riboflavin + ATP  (intracellular)
   Genes: GM18_2501 or MetaCyc_GHZL_2546_MONOMER
   KEGG R00549

10. 6,7-Dimethyl-8-(1-D-ribityl)lumazine:6,7-dimethyl-8-(1-D-ribityl)lumazine 2,3-butanediyltransferase, EC 2.5.1.9
   H(+) + riboflavin + 5-amino-6-(D-ribitylamino)uracil <-> H(+) + 2 6,7-dimethyl-8-(1-D-ribityl)lumazine  (intracellular)
   Genes: GM18_3010 or MetaCyc_GHZL_3061_MONOMER
   KEGG R00066

11. 5-amino-6-(D-ribitylamino)uracil butanedionetransferase, EC 2.5.1.78, 2.5.1.9
   H(+) + 6,7-dimethyl-8-(1-D-ribityl)lumazine + 2 H2O + phosphate <-> H(+) + 1-deoxy-L-glycero-tetrulose 4-phosphate + 5-amino-6-(D-ribitylamino)uracil  (intracellular)
   Genes: GM18_3008 or MetaCyc_GHZL_3059_MONOMER
   KEGG R04457

12. CTP:riboflavin 5'-phosphotransferase, EC 2.7.1.161
   H(+) + CDP + flavin mononucleotide <-> riboflavin + CTP(3-)  (intracellular)
   Genes: GM18_2501
   KEGG R08574

Genes: GM18_3009, MetaCyc_GHZL_3060_MONOMER, GM18_2501, MetaCyc_GHZL_2546_MONOMER, GM18_3011, MetaCyc_GHZL_3062_MONOMER, GM18_3008, MetaCyc_GHZL_3059_MONOMER, GM18_3010, MetaCyc_GHZL_3061_MONOMER, MetaCyc_GHZL_355_MONOMER, MetaCyc_GHZL_2427_MONOMER, MetaCyc_GHZL_3505_MONOMER, MetaCyc_GHZL_3789_MONOMER, MetaCyc_GHZL_4538_MONOMER, MetaCyc_GHZL_3272_MONOMER, MetaCyc_GHZL_3943_MONOMER